Pathway: Fatty acid metabolism - Bifidobacterium actinocoloniiforme
KEGG pathway bact01212
Organism: Bifidobacterium actinocoloniiforme (Prokaryotes > Bacteria > Actinomycetota > Bifidobacterium)
Projected from a reference pathway through KEGG orthologs, so not all of it need apply to this organism.
Class: Pathway map

Fatty acid biosynthesis, elongation (module M00083, complete in this genome):
1. Acetyl-[acyl-carrier protein] + Malonyl-[acyl-carrier protein] => Acetoacetyl-[acp]. Acetyl-[acyl-carrier protein] + Malonyl-[acyl-carrier protein] <=> Acetoacetyl-[acp] + CO2 + Acyl-carrier protein (R04355, EC 2.3.1.-). Catalysed by fatty acid synthase, bacteria type: AB656_06625.
2. Acetoacetyl-[acp] => (3R)-3-Hydroxybutanoyl-[acyl-carrier protein]. (3R)-3-Hydroxybutanoyl-[acyl-carrier protein] + NADP+ <=> Acetoacetyl-[acp] + NADPH + H+ (R04533, EC 2.3.1.-). Catalysed by fatty acid synthase, bacteria type: AB656_06625.
3. (3R)-3-Hydroxybutanoyl-[acyl-carrier protein] => But-2-enoyl-[acyl-carrier protein]. (3R)-3-Hydroxybutanoyl-[acyl-carrier protein] <=> But-2-enoyl-[acyl-carrier protein] + H2O (R04428, EC 2.3.1.-). Catalysed by fatty acid synthase, bacteria type: AB656_06625.
4. But-2-enoyl-[acyl-carrier protein] => Butyryl-[acp]. Butyryl-[acp] + NAD+ <=> But-2-enoyl-[acyl-carrier protein] + NADH + H+ (R04429, EC 2.3.1.-). Catalysed by fatty acid synthase, bacteria type: AB656_06625.
5. Butyryl-[acp] + Malonyl-[acyl-carrier protein] => 3-Oxohexanoyl-[acp]. Butyryl-[acp] + Malonyl-[acyl-carrier protein] <=> 3-Oxohexanoyl-[acp] + CO2 + Acyl-carrier protein (R04952, EC 2.3.1.-). Catalysed by fatty acid synthase, bacteria type: AB656_06625.
6. 3-Oxohexanoyl-[acp] => (3R)-3-Hydroxyhexanoyl-[acyl-carrier protein]. (3R)-3-Hydroxyhexanoyl-[acyl-carrier protein] + NADP+ <=> 3-Oxohexanoyl-[acp] + NADPH + H+ (R04953, EC 2.3.1.-). Catalysed by fatty acid synthase, bacteria type: AB656_06625.
7. (3R)-3-Hydroxyhexanoyl-[acyl-carrier protein] => trans-Hex-2-enoyl-[acp]. (3R)-3-Hydroxyhexanoyl-[acyl-carrier protein] <=> trans-Hex-2-enoyl-[acp] + H2O (R04954, EC 2.3.1.-). Catalysed by fatty acid synthase, bacteria type: AB656_06625.
8. trans-Hex-2-enoyl-[acp] => Hexanoyl-[acp]. Hexanoyl-[acp] + NAD+ <=> trans-Hex-2-enoyl-[acp] + NADH + H+ (R04955, EC 2.3.1.-). Catalysed by fatty acid synthase, bacteria type: AB656_06625.
9. Hexanoyl-[acp] + Malonyl-[acyl-carrier protein] => 3-Oxooctanoyl-[acp]. Hexanoyl-[acp] + Malonyl-[acyl-carrier protein] <=> 3-Oxooctanoyl-[acp] + CO2 + Acyl-carrier protein (R04957, EC 2.3.1.-). Catalysed by fatty acid synthase, bacteria type: AB656_06625.
10. 3-Oxooctanoyl-[acp] => (3R)-3-Hydroxyoctanoyl-[acyl-carrier protein]. (3R)-3-Hydroxyoctanoyl-[acyl-carrier protein] + NADP+ <=> 3-Oxooctanoyl-[acp] + NADPH + H+ (R04536, EC 2.3.1.-). Catalysed by fatty acid synthase, bacteria type: AB656_06625.
11. (3R)-3-Hydroxyoctanoyl-[acyl-carrier protein] => trans-Oct-2-enoyl-[acp]. (3R)-3-Hydroxyoctanoyl-[acyl-carrier protein] <=> trans-Oct-2-enoyl-[acp] + H2O (R04537, EC 2.3.1.-). Catalysed by fatty acid synthase, bacteria type: AB656_06625.
12. trans-Oct-2-enoyl-[acp] => Octanoyl-[acp]. Octanoyl-[acp] + NAD+ <=> trans-Oct-2-enoyl-[acp] + NADH + H+ (R04958, EC 2.3.1.-). Catalysed by fatty acid synthase, bacteria type: AB656_06625.
13. Octanoyl-[acp] + Malonyl-[acyl-carrier protein] => 3-Oxodecanoyl-[acp]. Octanoyl-[acp] + Malonyl-[acyl-carrier protein] <=> 3-Oxodecanoyl-[acp] + CO2 + Acyl-carrier protein (R04960, EC 2.3.1.-). Catalysed by fatty acid synthase, bacteria type: AB656_06625.
14. 3-Oxodecanoyl-[acp] => (3R)-3-Hydroxydecanoyl-[acyl-carrier protein]. (3R)-3-Hydroxydecanoyl-[acyl-carrier protein] + NADP+ <=> 3-Oxodecanoyl-[acp] + NADPH (R04534, EC 2.3.1.-). Catalysed by fatty acid synthase, bacteria type: AB656_06625.
15. (3R)-3-Hydroxydecanoyl-[acyl-carrier protein] => trans-Dec-2-enoyl-[acp]. (3R)-3-Hydroxydecanoyl-[acyl-carrier protein] <=> trans-Dec-2-enoyl-[acp] + H2O (R04535, EC 2.3.1.-). Catalysed by fatty acid synthase, bacteria type: AB656_06625.
16. trans-Dec-2-enoyl-[acp] => Decanoyl-[acp]. Decanoyl-[acp] + NAD+ <=> trans-Dec-2-enoyl-[acp] + NADH + H+ (R04961, EC 2.3.1.-). Catalysed by fatty acid synthase, bacteria type: AB656_06625.
17. Decanoyl-[acp] + Malonyl-[acyl-carrier protein] => 3-Oxododecanoyl-[acp]. Decanoyl-[acp] + Malonyl-[acyl-carrier protein] <=> 3-Oxododecanoyl-[acp] + CO2 + Acyl-carrier protein (R04963, EC 2.3.1.-). Catalysed by fatty acid synthase, bacteria type: AB656_06625.
18. 3-Oxododecanoyl-[acp] => (3R)-3-Hydroxydodecanoyl-[acyl-carrier protein]. (3R)-3-Hydroxydodecanoyl-[acyl-carrier protein] + NADP+ <=> 3-Oxododecanoyl-[acp] + NADPH + H+ (R04964, EC 2.3.1.-). Catalysed by fatty acid synthase, bacteria type: AB656_06625.
19. (3R)-3-Hydroxydodecanoyl-[acyl-carrier protein] => trans-Dodec-2-enoyl-[acp]. (3R)-3-Hydroxydodecanoyl-[acyl-carrier protein] <=> trans-Dodec-2-enoyl-[acp] + H2O (R04965, EC 2.3.1.-). Catalysed by fatty acid synthase, bacteria type: AB656_06625.
20. trans-Dodec-2-enoyl-[acp] => Dodecanoyl-[acyl-carrier protein]. Dodecanoyl-[acyl-carrier protein] + NAD+ <=> trans-Dodec-2-enoyl-[acp] + NADH + H+ (R04724, EC 2.3.1.-). Catalysed by fatty acid synthase, bacteria type: AB656_06625.
21. Dodecanoyl-[acyl-carrier protein] + Malonyl-[acyl-carrier protein] => 3-Oxotetradecanoyl-[acp]. Dodecanoyl-[acyl-carrier protein] + Malonyl-[acyl-carrier protein] <=> 3-Oxotetradecanoyl-[acp] + CO2 + Acyl-carrier protein (R04726, EC 2.3.1.-). Catalysed by fatty acid synthase, bacteria type: AB656_06625.
22. 3-Oxotetradecanoyl-[acp] => (3R)-3-Hydroxytetradecanoyl-[acyl-carrier protein]. (3R)-3-Hydroxytetradecanoyl-[acyl-carrier protein] + NADP+ <=> 3-Oxotetradecanoyl-[acp] + NADPH + H+ (R04566, EC 2.3.1.-). Catalysed by fatty acid synthase, bacteria type: AB656_06625.
23. (3R)-3-Hydroxytetradecanoyl-[acyl-carrier protein] => trans-Tetradec-2-enoyl-[acp]. (3R)-3-Hydroxytetradecanoyl-[acyl-carrier protein] <=> trans-Tetradec-2-enoyl-[acp] + H2O (R04568, EC 2.3.1.-). Catalysed by fatty acid synthase, bacteria type: AB656_06625.
24. trans-Tetradec-2-enoyl-[acp] => Tetradecanoyl-[acp]. Tetradecanoyl-[acp] + NAD+ <=> trans-Tetradec-2-enoyl-[acp] + NADH + H+ (R04966, EC 2.3.1.-). Catalysed by fatty acid synthase, bacteria type: AB656_06625.
25. Tetradecanoyl-[acp] + Malonyl-[acyl-carrier protein] => 3-Oxohexadecanoyl-[acp]. Tetradecanoyl-[acp] + Malonyl-[acyl-carrier protein] <=> 3-Oxohexadecanoyl-[acp] + CO2 + Acyl-carrier protein (R04968, EC 2.3.1.-). Catalysed by fatty acid synthase, bacteria type: AB656_06625.
26. 3-Oxohexadecanoyl-[acp] => (3R)-3-Hydroxypalmitoyl-[acyl-carrier protein]. (3R)-3-Hydroxypalmitoyl-[acyl-carrier protein] + NADP+ <=> 3-Oxohexadecanoyl-[acp] + NADPH + H+ (R04543, EC 2.3.1.-). Catalysed by fatty acid synthase, bacteria type: AB656_06625.
27. (3R)-3-Hydroxypalmitoyl-[acyl-carrier protein] => trans-Hexadec-2-enoyl-[acp]. (3R)-3-Hydroxypalmitoyl-[acyl-carrier protein] <=> trans-Hexadec-2-enoyl-[acp] + H2O (R04544, EC 2.3.1.-). Catalysed by fatty acid synthase, bacteria type: AB656_06625.
28. trans-Hexadec-2-enoyl-[acp] => Hexadecanoyl-[acp]. Hexadecanoyl-[acp] + NAD+ <=> trans-Hexadec-2-enoyl-[acp] + NADH + H+ (R04969, EC 2.3.1.-). Catalysed by fatty acid synthase, bacteria type: AB656_06625.

Fatty acid biosynthesis, initiation (module M00082, partly present):
1. Acetyl-CoA => Malonyl-CoA. Reaction R00742. No gene is listed for this step.
2. Malonyl-CoA => Malonyl-[acyl-carrier protein]. Malonyl-CoA + Acyl-carrier protein <=> CoA + Malonyl-[acyl-carrier protein] (R01626, EC 2.3.1.-). Catalysed by fatty acid synthase, bacteria type: AB656_06625.
3. From the substrate of step 1: Acetyl-CoA => Acetyl-[acyl-carrier protein]. Acetyl-CoA + Acyl-carrier protein <=> CoA + Acetyl-[acyl-carrier protein] (R01624, EC 2.3.1.-). Catalysed by fatty acid synthase, bacteria type: AB656_06625.
4. Acetyl-[acyl-carrier protein] + Malonyl-[acyl-carrier protein] => Acetoacetyl-[acp]. Reaction R04355 (AB656_06625), as in step 1 of module M00083.

Further reactions:
- Hexadecanoic acid => Palmitoyl-CoA. ATP + Hexadecanoic acid + CoA <=> AMP + Palmitoyl-CoA + Diphosphate (R01280, EC 6.2.1.3). Catalysed by long-chain-fatty-acid---CoA ligase: AB656_01880, AB656_01975.
- Hexadecanoyl-[acp] => 3-Oxostearoyl-[acp]. Hexadecanoyl-[acp] + Malonyl-[acyl-carrier protein] <=> 3-Oxostearoyl-[acp] + Acyl-carrier protein + CO2 (R07762, EC 2.3.1.-). Catalysed by fatty acid synthase, bacteria type: AB656_06625.
- 3-Oxostearoyl-[acp] => (3R)-3-Hydroxyoctadecanoyl-[acyl-carrier protein]. 3-Oxostearoyl-[acp] + NADPH + H+ <=> (3R)-3-Hydroxyoctadecanoyl-[acyl-carrier protein] + NADP+ (R07763, EC 2.3.1.-). Catalysed by fatty acid synthase, bacteria type: AB656_06625.
- (3R)-3-Hydroxyoctadecanoyl-[acyl-carrier protein] => (2E)-Octadecenoyl-[acp]. (3R)-3-Hydroxyoctadecanoyl-[acyl-carrier protein] <=> (2E)-Octadecenoyl-[acp] + H2O (R07764, EC 2.3.1.-). Catalysed by fatty acid synthase, bacteria type: AB656_06625.
- (2E)-Octadecenoyl-[acp] => Octadecanoyl-[acyl-carrier protein]. (2E)-Octadecenoyl-[acp] + NADH + H+ <=> Octadecanoyl-[acyl-carrier protein] + NAD+ (R07765, EC 2.3.1.-). Catalysed by fatty acid synthase, bacteria type: AB656_06625.
- Hexadecanoyl-[acp] => Palmitoyl-CoA. Hexadecanoyl-[acp] + CoA <=> Palmitoyl-CoA + Acyl-carrier protein (R10700, EC 2.3.1.-). Catalysed by fatty acid synthase, bacteria type: AB656_06625.

Modules complete in this genome:
- beta-Oxidation, acyl-CoA synthesis (M00086)
- Fatty acid biosynthesis, elongation (M00083)
